AGORA 1.03 Bilophila wadsworthia 3_1_6: Lysine metabolism
Organism: Bilophila wadsworthia 3_1_6
8 reactions and 9 genes.

1. L,L-diaminopimelate aminotransferase (26DAPLLAT)
   LL-2,6-Diaminoheptanedioate + 2-Oxoglutarate ⇌ L-glutamate(1-) + H2O + H+ + 2,3,4,5-Tetrahydrodipicolinate  (cytosol)
   Genes: 563192.3.peg.2707

2. 6-Amino-2-oxohexanoate cyclation (AOXHEXCYCL)
   6-amino-2-oxohexanoic acid ⇌ 1-piperideine-2-carboxylate + H2O  (cytosol)

3. diaminopimelate epimerase (DAPE), EC 5.1.1.7
   LL-2,6-Diaminoheptanedioate ⇌ meso-2,6-Diaminoheptanedioate  (cytosol)
   Genes: 563192.3.peg.2706 or 563192.3.peg.3252

4. diaminopimelate decarboxylase (DAPDC), EC 4.1.1.20
   meso-2,6-Diaminoheptanedioate + H+ → CO2 + L-lysinium(1+)  (cytosol)
   Genes: 563192.3.peg.2227

5. lysine decarboxylase (LYSDC), EC 4.1.1.18
   H+ + L-lysinium(1+) → 1,5-Diaminopentane + CO2  (cytosol)
   Genes: 563192.3.peg.1421

6. dihydrodipicolinate synthase (DHDPS)
   L-Aspartate 4-semialdehyde + pyruvate → 2,3-Dihydrodipicolinate + 2 H2O + H+  (cytosol)
   Genes: 563192.3.peg.1991 or 563192.3.peg.2892 or 563192.3.peg.3387

7. dihydrodipicolinate reductase (NADPH) (DHDPRy), EC 1.3.1.26
   2,3-Dihydrodipicolinate + H+ + NADPH → NADP+ + 2,3,4,5-Tetrahydrodipicolinate  (cytosol)
   Genes: 563192.3.peg.1594

8. L-2-Amino-6-oxopimelate conversion to 2,3,4,5-Tetrahydrodipicolinate (spontaneous) (L2A6ODs)
   L-2-Amino-6-oxopimelate → H2O + H+ + 2,3,4,5-Tetrahydrodipicolinate  (cytosol)

Genes: 563192.3.peg.2707, 563192.3.peg.2227, 563192.3.peg.2706, 563192.3.peg.3252, 563192.3.peg.1594, 563192.3.peg.1991, 563192.3.peg.2892, 563192.3.peg.3387, 563192.3.peg.1421